# Exopolysaccharide biosynthesis - Salinarchaeum sp. IM2453
KEGG pathway saim00543
Organism: Salinarchaeum sp. IM2453 (Prokaryotes > Archaea > Methanobacteriota > Salinarchaeum)
Projected from a reference pathway through KEGG orthologs, so not all of it need apply to this organism.
Class: Metabolism > Glycan biosynthesis and metabolism

Genes:
* K0C01_04465: serine acetyltransferase [K00640; EC 2.3.1.30]
